One subsystem of kaleta_new (LewisLabUCSD/celegans_reconciliation), a genome-scale metabolic model of Caenorhabditis elegans: 3 reactions and 1 gene.

1. glutaryl-CoA dehydrogenase, EC 1.3.8.6
   2 H+ + FAD + Glutaryl-CoA <-> CO2 + FADH2 + Crotonoyl-CoA  (cytosol)
   Genes: F54D5.7 [WBGene00010052]
   Note: Synonyms: glutaryl coenzyme A dehydrogenase, glutaryl-CoA:(acceptor) 2,3-oxidoreductase (decarboxylating)
proteins: F54D5.7
citations:

2. glutaryl-CoA dehydrogenase, EC 1.3.8.6
   2 H+ + FAD + Glutaryl-CoA <-> CO2 + FADH2 + Crotonoyl-CoA  (mitochondrion)
   Genes: F54D5.7 [WBGene00010052]
   Note: Synonyms: glutaryl coenzyme A dehydrogenase, glutaryl-CoA:(acceptor) 2,3-oxidoreductase (decarboxylating)
proteins: F54D5.7
citations:

3. glutaryl-CoA dehydrogenase, EC 1.3.8.6
   2 H+ + FAD + Glutaryl-CoA <-> CO2 + FADH2 + Crotonoyl-CoA  (nucleus)
   Genes: F54D5.7 [WBGene00010052]
   Note: Synonyms: glutaryl coenzyme A dehydrogenase, glutaryl-CoA:(acceptor) 2,3-oxidoreductase (decarboxylating)
proteins: F54D5.7
citations:

Subsystem: lysine degradation, tryptophan metabolism, fatty acid degradation